One subsystem of BbigeminaBOND (maureencarey/paradigm), a genome-scale metabolic model of an organism or community that the file does not name: 10 reactions and 5 genes.
The model file names no subsystems; reactions are grouped by the subsystem or pathway that their identifiers have in BiGG, VMH, KEGG or MetaCyc, so a group may be only a fragment of its pathway.

1. 2-Methylacetyl-CoA thiolase, EC 2.3.1.9, 2.3.1.16
   2-Methyl-3-acetoacetyl-CoA + CoA → Acetyl-CoA + Propanoyl-CoA  (cytoplasm)
   Genes: BBBOND_0205750-t26_1-p1
   Rhea 30721, 30719; KEGG R00927; MetaNetX MNXR95195

2. 2-oxoisovalerate dehydrogenase (acylating; 4-methyl-2-oxopentaoate), EC 1.2.1.25
   4-Methyl-2-oxopentanoate + CoA + NAD+ → CO2 + Isovaleryl-CoA + NADH  (cytoplasm)
   Genes: (BBBOND_0105560-t26_1-p1 and BBBOND_0201230-t26_1-p1 and BBBOND_0305740-t26_1-p1 and BBBOND_0401000-t26_1-p1) or (BBBOND_0105560-t26_1-p1 and BBBOND_0201230-t26_1-p1 and BBBOND_0305740-t26_1-p1) or (BBBOND_0105560-t26_1-p1 and BBBOND_0401000-t26_1-p1) or BBBOND_0105560-t26_1-p1
   Rhea 25179, 25180; KEGG R01651; MetaNetX MNXR102172

3. 2-oxoisovalerate dehydrogenase (acylating; 3-methyl-2-oxobutanoate), EC 1.2.1.25
   3-Methyl-2-oxobutanoate + CoA + NAD+ → CO2 + Isobutyryl-CoA + NADH  (cytoplasm)
   Genes: (BBBOND_0105560-t26_1-p1 and BBBOND_0201230-t26_1-p1 and BBBOND_0305740-t26_1-p1 and BBBOND_0401000-t26_1-p1) or (BBBOND_0105560-t26_1-p1 and BBBOND_0201230-t26_1-p1 and BBBOND_0305740-t26_1-p1) or (BBBOND_0105560-t26_1-p1 and BBBOND_0401000-t26_1-p1) or BBBOND_0105560-t26_1-p1
   Rhea 13999, 14000; KEGG R01210; MetaNetX MNXR102173

4. 2-oxoisovalerate dehydrogenase (acylating; 3-methyl-2-oxopentanoate), EC 1.2.1.25
   (S)-3-Methyl-2-oxopentanoate + CoA + NAD+ → 2-Methylbutanoyl-CoA + CO2 + NADH  (cytoplasm)
   Genes: (BBBOND_0105560-t26_1-p1 and BBBOND_0201230-t26_1-p1 and BBBOND_0305740-t26_1-p1 and BBBOND_0401000-t26_1-p1) or (BBBOND_0105560-t26_1-p1 and BBBOND_0201230-t26_1-p1 and BBBOND_0305740-t26_1-p1) or (BBBOND_0105560-t26_1-p1 and BBBOND_0401000-t26_1-p1) or BBBOND_0105560-t26_1-p1
   Rhea 30908, 30907; MetaNetX MNXR102174

5. 3-methyl-2-oxobutanoate dehydrogenase, 2-Methyl-1-hydroxybutyl-ThPP transforming
   2-Methyl-1-hydroxybutyl-ThPP [mitochondrion] + Lipoamide [cytoplasm] → S-(2-Methylbutanoyl)-dihydrolipoamide [cytoplasm] + Thiamine diphosphate [cytoplasm]
   Genes: BBBOND_0105560-t26_1-p1 and BBBOND_0305740-t26_1-p1
   MetaNetX MNXR101694

6. 3-methyl-2-oxobutanoate dehydrogenase, 4-Methyl-2-oxopentanoate transforming, EC 1.2.4.4
   4-Methyl-2-oxopentanoate [cytoplasm] + H+ [cytoplasm] + Thiamine diphosphate [cytoplasm] → 3-Methyl-1-hydroxybutyl-ThPP [mitochondrion] + CO2 [cytoplasm]
   Genes: BBBOND_0105560-t26_1-p1 and BBBOND_0305740-t26_1-p1
   KEGG R07601; MetaNetX MNXR101698

7. 3-methyl-2-oxobutanoate dehydrogenase, 3-Methyl-1-hydroxybutyl-ThPP transforming, EC 1.2.4.4
   3-Methyl-1-hydroxybutyl-ThPP [mitochondrion] + Lipoamide [cytoplasm] → S-(3-Methylbutanoyl)-dihydrolipoamide [cytoplasm] + Thiamine diphosphate [cytoplasm]
   Genes: BBBOND_0105560-t26_1-p1 and BBBOND_0305740-t26_1-p1
   MetaNetX MNXR101696

8. 3-methyl-2-oxobutanoate dehydrogenase, EC 1.2.4.4
   3-Methyl-2-oxobutanoate [cytoplasm] + H+ [cytoplasm] + Thiamine diphosphate [cytoplasm] → 2-Methyl-1-hydroxypropyl-ThPP [mitochondrion] + CO2 [cytoplasm]
   Genes: BBBOND_0105560-t26_1-p1 and BBBOND_0305740-t26_1-p1
   KEGG R07599; MetaNetX MNXR101693

9. 3-methyl-2-oxobutanoate dehydrogenase, 2-Methyl-1-hydroxypropyl-ThPP transforming, EC 1.2.4.4
   2-Methyl-1-hydroxypropyl-ThPP [mitochondrion] + Lipoamide [cytoplasm] → S-(2-Methylpropanoyl)-dihydrolipoamide [cytoplasm] + Thiamine diphosphate [cytoplasm]
   Genes: BBBOND_0105560-t26_1-p1 and BBBOND_0305740-t26_1-p1
   MetaNetX MNXR101695

10. 3-methyl-2-oxobutanoate dehydrogenase, 3-Methyl-2-oxopentanoate transforming, EC 1.2.4.4
   (S)-3-Methyl-2-oxopentanoate [cytoplasm] + H+ [cytoplasm] + Thiamine diphosphate [cytoplasm] → 2-Methyl-1-hydroxybutyl-ThPP [mitochondrion] + CO2 [cytoplasm]
   Genes: BBBOND_0105560-t26_1-p1 and BBBOND_0305740-t26_1-p1
   KEGG R07603; MetaNetX MNXR101697

Genes: BBBOND_0205750-t26_1-p1, BBBOND_0105560-t26_1-p1, BBBOND_0201230-t26_1-p1, BBBOND_0305740-t26_1-p1, BBBOND_0401000-t26_1-p1

Subsystem: Valine, leucine and isoleucine degradation